Reactions with no subsystem in Streptococcus agalactiae FSL S3 277
Subsystem of AGORA2 Streptococcus agalactiae FSL S3 277, a genome-scale metabolic model of Streptococcus agalactiae FSL S3 277, version 2.01. It holds 14 reactions and 17 genes.

- ADP [cytosol] + 4 H+ [extracellular space] + phosphate [cytosol] -> ATP [cytosol] + H2O [cytosol] + 3 H+ [cytosol]. ATP synthase (four protons for one ATP) (EC 3.6.3.14), encoded by SAG0021_RS116525 and unknown gene and SAG0021_RS116520 and unknown genes and SAG0021_RS116530 and unknown gene and SAG0021_RS116535 and (SAG0021_RS116515 or QOR44_RS04140 [WP_000068053.1]).
- 2 H+ [cytosol] + 0.5 O2 [cytosol] + Ubiquinol-8 [cytosol] -> H2O [cytosol] + 2 H+ [extracellular space] + Ubiquinone-8 [cytosol]. cytochrome oxidase bd (ubiquinol-8: 2 protons) (EC 1.10.3.14), encoded by 1154781.3.2082_17.peg or 1154781.3.2083.peg.
- H+ + NADH + Riboflavin -> NAD+ + Reduced riboflavin in the cytosol. flavin reductase (NAD) (EC 1.5.1.36, 1.5.1.41), encoded by SAG0021_RS119240.
- Reduced ferredoxin + NADP+ <-> Oxidized ferredoxin + H+ + NADPH in the cytosol. ferredoxin oxidoreductase (EC 1.18.1.2), encoded by WP_001044168.1.
- Hydrogen [cytosol] + 2 H+ [cytosol] + Ubiquinone-8 [cytosol] -> 2 H+ [extracellular space] + Ubiquinol-8 [cytosol]. hydrogenase (ubiquinone-8: 2 protons) (EC 1.12.99.6), encoded by unknown genes and (SAG0021_RS113585 or WP_000151494.1) and unknown genes.
- H+ + NADH + Ubiquinone-8 -> NAD+ + Ubiquinol-8 in the cytosol. NADH dehydrogenase (ubiquinone-8 ) (EC 1.6.5.3), encoded by SAG0021_RS113590 or QOR44_RS08480 [WP_000659003.1] or SAG0021_RS114075.
- 4.5 H+ [cytosol] + NADH [cytosol] + Ubiquinone-8 [cytosol] -> 3.5 H+ [extracellular space] + NAD+ [cytosol] + Ubiquinol-8 [cytosol]. NADH dehydrogenase (ubiquinone-8 & 3.5 protons) (EC 1.6.5.3), encoded by nox [WP_000036813.1].
- 2-Demethylmenaquinone 8 [cytosol] + 3.8 H+ [cytosol] + NADH [cytosol] -> 2-Demethylmenaquinol 8 [cytosol] + 2.8 H+ [extracellular space] + NAD+ [cytosol]. NADH dehydrogenase (demethylmenaquinone-8 & 2.8 protons) (EC 1.6.5.3), encoded by nox [WP_000036813.1].
- 2-Demethylmenaquinone 8 + H+ + NADH -> 2-Demethylmenaquinol 8 + NAD+ in the cytosol. NADH dehydrogenase (demethylmenaquinone-8 & 0 protons) (EC 1.6.5.3), encoded by QOR44_RS08480 [WP_000659003.1] or SAG0021_RS113590 or SAG0021_RS114075.
- Glycerol 3-phosphate + Chinone <-> Dihydroxyacetone phosphate + Hydroquinone in the cytosol. sn-glycerol 3-phosphate:quinone oxidoreductase, encoded by WP_000166109.1.
- 2 H+ [cytosol] + Menaquinol 8 [cytosol] + 0.5 O2 [cytosol] -> H2O [cytosol] + 2 H+ [extracellular space] + Menaquinone 8 [cytosol]. cytochrome oxidase bd (menaquinol-8: 2 protons) (EC 1.10.3.12), encoded by 1154781.3.2082_17.peg or 1154781.3.2083.peg.
- H+ + Menaquinone 8 + NADH -> Menaquinol 8 + NAD+ in the cytosol. NADH dehydrogenase (menaquinone-8 & 0 protons) (EC 1.6.5.3), encoded by SAG0021_RS114075 or QOR44_RS08480 [WP_000659003.1] or SAG0021_RS113590.
- 3 H+ [cytosol] + Menaquinone 8 [cytosol] + NADH [cytosol] -> 2 H+ [extracellular space] + Menaquinol 8 [cytosol] + NAD+ [cytosol]. NADH dehydrogenase (menaquinone-8 & 2 protons) (EC 1.6.5.3), encoded by nox [WP_000036813.1].
- 0.0079397 10-Formyltetrahydrofolate + 0.0079397 2-Demethylmenaquinone 8 + 0.0079397 5-Methyltetrahydrofolate + 0.0079397 acyl carrier protein + 0.0018061 Peptidoglycan polymer (n subunits) + 0.0079397 Adenosylcobalamin + 0.0018061 Anteisoheptadecanoyllipoteichoic acid (n=24), linked, unsubstituted + 0.0018061 Anteisoheptadecanoyllipoteichoic acid (n=24), linked, N-acetyl-D-glucosamine + 0.0018061 Anteisoheptadecanoyllipoteichoic acid (n=24), linked, D-alanine substituted + 0.0018061 Anteisoheptadecanoyllipoteichoic acid (n=24), linked, glucose substituted + 0.26756 L-alanine + 0.0079397 S-Adenosyl-L-methionine + 0.1934 L-arginine + 0.14833 L-asparagine + 0.14833 L-aspartate + 41.2914 ATP + 0.0079397 calcium(2+) + 0.0079397 Chloride + 0.0085871 cardiolipin (tetraoctadecanoyl, n-C18:0) + 0.0085871 cardiolipin (14-methyl-hexadecanoyl, anteiso-C17) + 0.0085871 cardiolipin (15-methyl-hexadecanoyl, iso-C17) + 0.0079397 CoA + 0.0079397 Co2+ + 0.026124 CTP + 0.0079397 Cu2+ + 0.056954 L-cysteine + 0.017202 dATP + 0.0096758 dCTP + 0.0096758 dGTP + DNA replication + 0.017202 dTTP + 0.0079397 FAD + 0.0079397 Fe2+ + 0.0079397 Fe3+ + 0.261 L-glutamine + 0.261 L-glutamate + 0.40933 Glycine + 0.0018061 glycerol teichoic acid (n=45), linked, unsubstituted + 0.0018061 glycerol teichoic acid (n=45), linked, D-ala substituted + 0.0018061 glycerol teichoic acid (n=45), linked, glucose substituted + 0.0079397 Reduced glutathione + 0.042403 GTP + 41.257 H+ + 0.081948 L-histidine + 0.0018061 Isoheptadecanoyllipoteichoic acid (n=24), linked, unsubstituted + 0.0018061 Isoheptadecanoyllipoteichoic acid (n=24), linked, N-acetyl-D-glucosamine + 0.0018061 Isoheptadecanoyllipoteichoic acid (n=24), linked, D-alanine substituted + 0.0018061 Isoheptadecanoyllipoteichoic acid (n=24), linked, glucose substituted + 0.27043 L-isoleucine + 0.0079397 potassium + 0.34746 L-leucine + 0.3237 L-lysine + 0.1135 L-methionine + 0.0079397 magnesium + 0.0079397 Mn2+ + 0.0079397 Menaquinone 8 + 0.0079397 NAD+ + 0.0079397 NADP+ + 0.0085871 phosphatidylethanolamine (dioctadecanoyl, n-C18:0) + 0.0085871 Phosphatidylethanolamine (14-methyl-hexadecanoyl, anteiso-C17) + 0.0085871 Phosphatidylethanolamine (15-methyl-hexadecanoyl, iso-C17) + 0.0085871 Phosphatidylglycerol (dioctadecanoyl, n-C18:0) + 0.0085871 Phosphatidylglycerol (14-methyl-hexadecanoyl, anteiso-C17) + 0.0085871 Phosphatidylglycerol (15-methyl-hexadecanoyl, iso-C17) + 0.17619 L-phenylalanine + 0.0079397 Protoheme + 0.16103 L-proline + Protein biosynthesis + 0.0079397 Putrescine + 0.0079397 Pyridoxal 5-phosphate + 0.0079397 Ubiquinone-8 + 0.0079397 Riboflavin + RNA transcription + 0.21675 L-serine + 0.0079397 Siroheme + 0.0079397 sulfate + 0.0079397 Spermidine + 0.0018061 Stearoyllipoteichoic acid (n=24), linked, unsubstituted + 0.0018061 Stearoyllipoteichoic acid (n=24), linked, N-acetyl-D-glucosamine + 0.0018061 Stearoyllipoteichoic acid (n=24), linked, D-alanine substituted + 0.0018061 Stearoyllipoteichoic acid (n=24), linked, glucose substituted + 0.0018061 minor teichoic acid (acetylgalactosamine glucose phosphate, n=30) + 0.0079397 5,6,7,8-Tetrahydrofolate + 0.0079397 Thiamine diphosphate + 0.18684 L-threonine + 0.054496 L-tryptophan + 0.11104 L-tyrosine + 0.0018061 Undecaprenyl diphosphate + 0.028225 UTP + 0.30772 L-valine + 0.0079397 Zinc -> 0.0072242 Peptidoglycan polymer (n-1 subunits) + 41.257 ADP + 0.0079397 apoprotein + Produced biomass + 0.0079397 Cobinamide + 0.0079397 5,6-Dimethylbenzimidazole + 45.354 H2O + 41.2491 phosphate + 0.1849 Diphosphate in the cytosol. bio1, no gene assigned.